KBase model GCF_000284375.1: Glycerolipid metabolism
Organism: Bradyrhizobium japonicum USDA 6
3 reactions and 18 genes.
The model file names no subsystems; reactions are grouped by the subsystem or pathway that their identifiers have in BiGG, VMH, KEGG or MetaCyc, so a group may be only a fragment of its pathway.

- ATP + Glycerol ⇌ ADP + H+ + Glycerol-3-phosphate in the cytosol. ATP:glycerol 3-phosphotransferase (EC 2.7.1.30), encoded by BJ6T_RS40285.
- NAD + Glycerol ⇌ NADH + H+ + D-Glyceraldehyde in the cytosol. Glycerol:NAD+ oxidoreductase (EC 1.1.1.-, 1.1.1.1, 1.1.1.21), encoded by BJ6T_RS40550 and BJ6T_RS40985 and BJ6T_RS06745 and BJ6T_RS27435 and BJ6T_RS33640 and BJ6T_RS19590.
- H2O + NAD + D-Glyceraldehyde → NADH + 2 H+ + Glycerate in the cytosol. D-Glyceraldehyde:NAD+ oxidoreductase (EC 1.2.1.3), encoded by BJ6T_RS24330 and BJ6T_RS18955 and BJ6T_RS19745 and BJ6T_RS08230 and BJ6T_RS28655 and BJ6T_RS23715 and BJ6T_RS40900 and BJ6T_RS28310 and BJ6T_RS29235 and BJ6T_RS03735 and BJ6T_RS33440.